One subsystem of Path2Models BMID000000140747, a genome-scale metabolic model of Geobacter lovleyi (strain ATCC BAA-1151 / DSM 17278 / SZ): 20 reactions and 57 genes.
The model assigns no subsystems; reactions are grouped by the KEGG pathway of their KEGG reaction, so a group may be only a fragment of its pathway. Arrows are two-way because the pipeline did not curate directions.

- H(+) + L-glutamine zwitterion + ADP + phosphate <-> NH4(+) + ATP + L-glutamate in the intracellular. L-Glutamate:ammonia ligase (ADP-forming) (EC 6.3.1.2), encoded by Glov_1880 or MetaCyc_GH32_1907_MONOMER.
- H(+) + 2-oxoglutarate + L-glutamine zwitterion + NADPH <-> NADP(+) + 2 L-glutamate in the intracellular. L-Glutamate:NADP+ oxidoreductase (transaminating) (EC 1.4.1.13), encoded by Glov_3015 or Glov_0573 or Glov_0691 or Glov_1768 or Glov_2600 or Glov_1501 or MetaCyc_GH32_3060_MONOMER.
- H(+) + NADH(2-) + 2-oxoglutarate + L-glutamine zwitterion <-> NAD(+) + 2 L-glutamate in the intracellular. L-glutamate:NAD+ oxidoreductase (transaminating) (EC 1.4.1.14), encoded by Glov_3015 or Glov_0573 or Glov_0691 or Glov_1768 or Glov_2600 or Glov_1501 or MetaCyc_GH32_3060_MONOMER.
- H2O + NAD(+) + L-glutamate <-> H(+) + NADH(2-) + NH4(+) + 2-oxoglutarate in the intracellular. L-glutamate:NAD+ oxidoreductase (deaminating) (EC 1.4.1.2, 1.4.1.3, 1.4.1.4), encoded by Glov_0691 or Glov_0573 or Glov_1768 or Glov_2600 or Glov_3015.
- H2O + NADP(+) + L-glutamate <-> H(+) + NH4(+) + 2-oxoglutarate + NADPH in the intracellular. L-Glutamate:NADP+ oxidoreductase (deaminating) (EC 1.4.1.13, 1.4.1.2, 1.4.1.3, 1.4.1.4), encoded by Glov_0573 or Glov_0691 or Glov_1768 or Glov_2600 or Glov_3015 or MetaCyc_GH32_3060_MONOMER or MetaCyc_GH32_575_MONOMER.
- 2 H(+) + 2 reduced ferredoxin + 2-oxoglutarate + L-glutamine zwitterion <-> 2 oxidized ferredoxin + 2 L-glutamate in the intracellular. L-glutamate:ferredoxin oxidoreductase (transaminating) (EC 1.4.7.1), encoded by Glov_3016 or MetaCyc_GH32_3060_MONOMER or MetaCyc_GH32_3061_MONOMER.
- 8 H(+) + 8 reduced ferredoxin + 16 H2O + 16 ATP + dinitrogen <-> 2 NH4(+) + 8 oxidized ferredoxin + 16 ADP + 16 phosphate + H2 in the intracellular. reduced ferredoxin:dinitrogen oxidoreductase (ATP-hydrolysing) (EC 1.18.6.1), encoded by Glov_0648 or Glov_0649 or Glov_0650 or Glov_1218 or MetaCyc_GH32_641_MONOMER or MetaCyc_GH32_650_MONOMER or MetaCyc_GH32_651_MONOMER or MetaCyc_GH32_652_MONOMER or MetaCyc_GH32_1230_MONOMER.
- nitrite + 2 oxidized ferredoxin + H2O <-> 2 reduced ferredoxin + nitrate in the intracellular. nitrite:ferredoxin oxidoreductase (EC 1.7.7.2), encoded by Glov_0203 or Glov_0204 or Glov_0205 or Glov_0206 or Glov_1056 or Glov_1059 or Glov_2652 or Glov_2653 or Glov_2654 or Glov_2655 or MetaCyc_GH32_2691_MONOMER.
- 7 H(+) + nitrite + 6 reduced ferredoxin <-> NH4(+) + 6 oxidized ferredoxin + 2 H2O in the intracellular. Ammonia:ferredoxin oxidoreductase (EC 1.7.7.1), encoded by Glov_0211 or Glov_0473 or Glov_1042 or Glov_1043.
- 6 H(+) + nitrite + 6 ferrocytochrome c <-> NH4(+) + 2 H2O + 6 ferricytochrome c in the intracellular. ammonia:ferricytochrome-c oxidoreductase (EC 1.7.2.2), encoded by Glov_0211 or Glov_1042 or Glov_1043 or Glov_0473.
- 5 H(+) + 3 NADH(2-) + nitrite <-> NH4(+) + 2 H2O + 3 NAD(+) in the intracellular. NIRBD-RXN.c (EC 1.6.6.-, 1.7.1.4), encoded by Glov_0473 or Glov_0211 or Glov_1042 or Glov_1043.
- H(+) + NADH(2-) + nitrate <-> nitrite + H2O + NAD(+) in the intracellular. nitrite:NAD+ oxidoreductase (EC 1.17.3.2, 1.7.1.1, 1.7.1.2), encoded by Glov_0203 or Glov_0204 or Glov_0205 or Glov_0206 or Glov_1056 or Glov_1059 or Glov_2652 or Glov_2653 or Glov_2654 or Glov_2655 or MetaCyc_GH32_2691_MONOMER.
- 2 H(+) + NADH(2-) + hydroxylamine <-> NH4(+) + H2O + NAD(+) in the intracellular. ammonia:NAD+ oxidoreductase (EC 1.7.1.10, 1.7.99.1), encoded by MetaCyc_GH32_213_MONOMER or MetaCyc_GH32_587_MONOMER or MetaCyc_GH32_2686_MONOMER.
- 5 H(+) + nitrite + 3 NADPH <-> NH4(+) + 2 H2O + 3 NADP(+) in the intracellular. Nitrite reductase (NAD(P)H) (EC 1.7.1.4), encoded by Glov_0473 or Glov_0211 or Glov_1042 or Glov_1043.
- H(+) + nitrate + NADPH <-> nitrite + H2O + NADP(+) in the intracellular. nitrite:NADP+ oxidoreductase (EC 1.7.1.1, 1.7.1.2, 1.7.1.3), encoded by Glov_0203 or Glov_0204 or Glov_0205 or Glov_0206 or Glov_1056 or Glov_1059 or Glov_2652 or Glov_2653 or Glov_2654 or Glov_2655 or MetaCyc_GH32_2691_MONOMER.
- nitrite + H2O + an oxidized electron acceptor <-> nitrate + AH2 in the intracellular. nitrite:acceptor oxidoreductase (EC 1.7.99.4), encoded by Glov_0203 or Glov_0204 or Glov_0205 or Glov_0206 or Glov_1056 or Glov_1059 or Glov_2652 or Glov_2653 or Glov_2654 or Glov_2655 or MetaCyc_GH32_206_MONOMER or MetaCyc_GH32_1065_MONOMER or MetaCyc_GH32_2691_MONOMER or MetaCyc_GH32_2694_MONOMER or MetaCyc_GH32_203_MONOMER or MetaCyc_GH32_204_MONOMER or MetaCyc_GH32_2692_MONOMER or MetaCyc_GH32_3602_MONOMER.
- H2O + ATP + 6 a reduced flavodoxin + dinitrogen <-> 2 NH4(+) + 6 an oxidized flavodoxin + ADP + phosphate in the intracellular. Reduced flavodoxin:dinitrogen oxidoreductase (ATP-hydrolysing) (EC 1.19.6.1), encoded by Glov_0648 or Glov_0649 or Glov_0650 or Glov_1218.
- 2 H2O + a nitrile <-> NH4(+) + fatty acid anion in the intracellular. Nitrile aminohydrolase (EC 3.5.5.1, 3.5.5.2, 3.5.5.5, 3.5.5.7), encoded by MetaCyc_GH32_2265_MONOMER or MetaCyc_GH32_2637_MONOMER or MetaCyc_GH32_3526_MONOMER.
- 3 H(+) + carbamoyl phosphate(2-) + 2 ADP + phosphate <-> CO(2) + NH4(+) + H2O + 2 ATP in the intracellular. Carbon-dioxide:ammonia ligase (ADP-forming,carbamate-phosphorylating) (EC 6.3.4.16), encoded by MetaCyc_GH32_2113_MONOMER or MetaCyc_GH32_2117_MONOMER.
- H(+) + bicarbonate <-> CO(2) + H2O in the intracellular. carbonate hydro-lyase (carbon-dioxide-forming) (EC 1.6.5.4, 4.2.1.1), encoded by Glov_0555 or Glov_1994 or Glov_2962 or MetaCyc_GH32_2027_MONOMER or MetaCyc_GH32_557_MONOMER or MetaCyc_GH32_3007_MONOMER.

Genes: Glov_3015, Glov_0573, Glov_0691, Glov_1768, Glov_2600, Glov_1501, MetaCyc_GH32_3060_MONOMER, MetaCyc_GH32_575_MONOMER, Glov_1880, MetaCyc_GH32_1907_MONOMER, Glov_3016, MetaCyc_GH32_3061_MONOMER, Glov_0203, Glov_0204, Glov_0205, Glov_0206, Glov_1056, Glov_1059, Glov_2652, Glov_2653, Glov_2654, Glov_2655, MetaCyc_GH32_206_MONOMER, MetaCyc_GH32_1065_MONOMER, MetaCyc_GH32_2691_MONOMER, MetaCyc_GH32_2694_MONOMER, MetaCyc_GH32_203_MONOMER, MetaCyc_GH32_204_MONOMER, MetaCyc_GH32_2692_MONOMER, MetaCyc_GH32_3602_MONOMER, Glov_0211, Glov_1042, Glov_1043, Glov_0473, Glov_0648, Glov_0649, Glov_0650, Glov_1218, MetaCyc_GH32_641_MONOMER, MetaCyc_GH32_650_MONOMER, MetaCyc_GH32_651_MONOMER, MetaCyc_GH32_652_MONOMER, MetaCyc_GH32_1230_MONOMER, Glov_0555, Glov_1994, Glov_2962, MetaCyc_GH32_2027_MONOMER, MetaCyc_GH32_557_MONOMER, MetaCyc_GH32_3007_MONOMER, MetaCyc_GH32_2265_MONOMER, MetaCyc_GH32_2637_MONOMER, MetaCyc_GH32_3526_MONOMER, MetaCyc_GH32_2113_MONOMER, MetaCyc_GH32_2117_MONOMER, MetaCyc_GH32_213_MONOMER, MetaCyc_GH32_587_MONOMER, MetaCyc_GH32_2686_MONOMER

Subsystem: Nitrogen metabolism